Folate biosynthesis in Amborella trichopoda
Subsystem of Amborella_trichopoda_SEED_model (dengxiao01/model_contorl), a genome-scale metabolic model of Amborella trichopoda. It holds 14 reactions and 11 genes.
The model file names no subsystems; reactions are grouped by the subsystem or pathway that their identifiers have in BiGG, VMH, KEGG or MetaCyc, so a group may be only a fragment of its pathway.

1. Tetrahydrofolate:L-glutamate gamma-ligase (ADP-forming), EC 6.3.2.17
   ATP + L-Glutamate + Tetrahydrofolate => ADP + Phosphate + H+ + THF-L-glutamate  (cytosol_0)
   Genes: evm_27.model.AmTr_v1.0_scaffold00053.107 or evm_27.model.AmTr_v1.0_scaffold00012.361

2. Tetrahydrofolate:L-glutamate gamma-ligase (ADP-forming), EC 6.3.2.17
   ATP + L-Glutamate + Tetrahydrofolate => ADP + Phosphate + H+ + THF-L-glutamate  (mitochondria_0)
   Genes: evm_27.model.AmTr_v1.0_scaffold00053.107 or evm_27.model.AmTr_v1.0_scaffold00012.361

3. chorismate:L-glutamine aminotransferase, EC 2.6.1.85
   L-Glutamine + Chorismate <=> L-Glutamate + ADC  (stroma_0)
   Genes: evm_27.model.AmTr_v1.0_scaffold00025.177 or evm_27.model.AmTr_v1.0_scaffold00025.177

4. Tetrahydrofolate:L-glutamate gamma-ligase (ADP-forming), EC 6.3.2.17
   ATP + L-Glutamate + Tetrahydrofolate => ADP + Phosphate + H+ + THF-L-glutamate  (stroma_0)
   Genes: evm_27.model.AmTr_v1.0_scaffold00053.107 or evm_27.model.AmTr_v1.0_scaffold00012.361

5. aminodeoxychorismate lyase d0, EC 4.1.3.38
   ADC => Pyruvate + H+ + ABEE  (stroma_0)
   Genes: evm_27.model.AmTr_v1.0_scaffold00109.60 or evm_27.model.AmTr_v1.0_scaffold00058.93

6. ATP 2 amino 4 hydroxy 6 hydroxymethyl 7 8 dihydropteridine 6 pyrophosphotransferase m0, EC 2.7.6.3
   ATP + 6-hydroxymethyl dihydropterin => AMP + H+ + 2-Amino-4-hydroxy-6-hydroxymethyl-7-8-dihydropteridinediphosphate  (mitochondria_0)
   Genes: evm_27.model.AmTr_v1.0_scaffold00047.166

7. 2 amino 4 hydroxy 6 hydroxymethyl 7 8 dihydropteridine diphosphate 4 aminobenzoate 2 amino 4 hydroxydihydropteridine 6 methenyltransferase m0, EC 2.5.1.15
   ABEE + 2-Amino-4-hydroxy-6-hydroxymethyl-7-8-dihydropteridinediphosphate => PPi + H+ + Dihydropteroate  (mitochondria_0)
   Genes: evm_27.model.AmTr_v1.0_scaffold00047.166

8. 7,8-dihydrofolate synthetase, EC 6.3.2.12, 6.3.2.17
   ATP + L-Glutamate + Dihydropteroate => ADP + Phosphate + H+ + Dihydrofolate  (mitochondria_0)
   Genes: evm_27.model.AmTr_v1.0_scaffold00001.339

9. 2 amino 4 hydroxy 6 D erythro 1 2 3 trihydroxypropyl 7 8 dihydropteridine glycolaldehyde lyase, EC 4.1.2.25
   Dihydroneopterin <=> Glycolaldehyde + 6-hydroxymethyl dihydropterin  (cytosol_0)
   Genes: evm_27.model.AmTr_v1.0_scaffold00058.228 or evm_27.model.AmTr_v1.0_scaffold00058.229

10. ATP 2 amino 4 hydroxy 6 hydroxymethyl 7 8 dihydropteridine 6 pyrophosphotransferase, EC 2.7.6.3
   ATP + 6-hydroxymethyl dihydropterin => AMP + H+ + 2-Amino-4-hydroxy-6-hydroxymethyl-7-8-dihydropteridinediphosphate  (cytosol_0)
   Genes: evm_27.model.AmTr_v1.0_scaffold00047.166

11. 2 amino 4 hydroxy 6 hydroxymethyl 7 8 dihydropteridine diphosphate 4 aminobenzoate 2 amino 4 hydroxydihydropteridine 6 methenyltransferase, EC 2.5.1.15
   ABEE + 2-Amino-4-hydroxy-6-hydroxymethyl-7-8-dihydropteridinediphosphate => PPi + H+ + Dihydropteroate  (cytosol_0)
   Genes: evm_27.model.AmTr_v1.0_scaffold00047.166

12. Dihydroneopterin monophosphate dephosphorylase, EC 3.6.1.-
   Phosphate + Dihydroneopterin <=> H2O + Dihydroneopterin phosphate  (cytosol_0)
   Genes: unknown gene

13. Dihydroneopterin triphosphate pyrophosphatase, EC 3.6.1.-, 3.6.1.67
   H2O + 7,8-Dihydroneopterin 3'-triphosphate => PPi + 2 H+ + Dihydroneopterin phosphate  (cytosol_0)
   Genes: evm_27.model.AmTr_v1.0_scaffold00087.19 or evm_27.model.AmTr_v1.0_scaffold00087.18

14. aminodeoxychorismate lyase, EC 4.1.3.38
   ADC => Pyruvate + H+ + ABEE  (cytosol_0)
   Genes: evm_27.model.AmTr_v1.0_scaffold00109.60 or evm_27.model.AmTr_v1.0_scaffold00058.93

Genes: evm_27.model.AmTr_v1.0_scaffold00053.107, evm_27.model.AmTr_v1.0_scaffold00012.361, evm_27.model.AmTr_v1.0_scaffold00025.177, evm_27.model.AmTr_v1.0_scaffold00047.166, evm_27.model.AmTr_v1.0_scaffold00058.228, evm_27.model.AmTr_v1.0_scaffold00058.229, evm_27.model.AmTr_v1.0_scaffold00087.19, evm_27.model.AmTr_v1.0_scaffold00087.18, evm_27.model.AmTr_v1.0_scaffold00109.60, evm_27.model.AmTr_v1.0_scaffold00058.93, evm_27.model.AmTr_v1.0_scaffold00001.339